Glycine, serine and threonine metabolism in an organism or community that the file does not name
Subsystem of Escherichia_6 (cgj-tang/MAMBO_MCMC_run), a genome-scale metabolic model of an organism or community that the file does not name. It holds 25 reactions and 30 genes.
The model file names no subsystems; reactions are grouped by the subsystem or pathway that their identifiers have in BiGG, VMH, KEGG or MetaCyc, so a group may be only a fragment of its pathway.

- NADP + L-Homoserine ⇌ NADPH + H+ + L-Aspartate4-semialdehyde in the cytosol_0. L-Homoserine:NADP+ oxidoreductase (EC 1.1.1.3), encoded by (kb|g.3205.peg.618) or (kb|g.3205.peg.321).
- NAD + L-Homoserine ⇌ NADH + H+ + L-Aspartate4-semialdehyde in the cytosol_0. L-Homoserine:NAD+ oxidoreductase (EC 1.1.1.3), encoded by (kb|g.3205.peg.618) or (kb|g.3205.peg.321).
- H2O + O2 + Aminoacetone → NH3 + H2O2 + 2-Oxopropanal in the cytosol_0. Aminoacetone:oxygen oxidoreductase(deaminating)(flavin-containing) (EC 1.4.3.21, 1.4.3.4), encoded by kb|g.3205.peg.412.
- D-Serine → NH3 + Pyruvate in the cytosol_0. D-serine ammonia-lyase (EC 4.3.1.18), encoded by kb|g.3205.peg.1256.
- 2-Oxoglutarate + phosphoserine ⇌ L-Glutamate + 3-Phosphonooxypyruvate in the cytosol_0. 3-Phosphoserine:2-oxoglutarate aminotransferase (EC 2.6.1.52), encoded by kb|g.3205.peg.2148.
- NAD + 3-Phosphoglycerate ⇌ NADH + H+ + 3-Phosphonooxypyruvate in the cytosol_0. 3-Phospho-D-glycerate:NAD+ 2-oxidoreductase (EC 1.1.1.95), encoded by kb|g.3205.peg.280.
- ATP + L-Homoserine ⇌ ADP + O-Phospho-L-homoserine in the cytosol_0. ATP:L-homoserine O-phosphotransferase (EC 2.7.1.39), encoded by kb|g.3205.peg.262.
- H2O + O-Phospho-L-homoserine → Phosphate + H+ + L-Threonine in the cytosol_0. O-Phospho-L-homoserine phospho-lyase (adding water) (EC 4.2.3.1, 4.2.99.2), encoded by kb|g.3205.peg.924.
- L-Threonine ⇌ Glycine + Acetaldehyde in the cytosol_0. L-Threonine acetaldehyde-lyase (EC 4.1.2.5), encoded by kb|g.3205.peg.4735.
- Glycine + H+ + Lipoylprotein → CO2 + S-Aminomethyldihydrolipoylprotein in the cytosol_0. glycine:lipoylprotein oxidoreductase (decarboxylating and (EC 1.4.4.2), encoded by kb|g.3205.peg.528.
- Tetrahydrofolate + S-Aminomethyldihydrolipoylprotein → NH3 + 5-10-Methylenetetrahydrofolate + Dihydrolipolprotein in the cytosol_0. S-aminomethyldihydrolipoylprotein:(6S)-tetrahydrofolate (EC 2.1.2.10), encoded by (kb|g.3205.peg.254) and (kb|g.3205.peg.120).
- H2O + Glycine + 5-10-Methylenetetrahydrofolate ⇌ L-Serine + Tetrahydrofolate in the cytosol_0. 5,10-Methylenetetrahydrofolate:glycine hydroxymethyltransferase (EC 2.1.2.1), encoded by kb|g.3205.peg.4446.
- L-Serine + Indoleglycerol phosphate → H2O + L-Tryptophan + Glyceraldehyde3-phosphate in the cytosol_0. L-Serine hydro-lyase (adding indoleglycerol-phosphate) (EC 4.2.1.20), encoded by (kb|g.3205.peg.4897) and (kb|g.3205.peg.4338).
- L-Serine → NH3 + Pyruvate in the cytosol_0. L-serine ammonia-lyase (EC 4.2.1.13, 4.3.1.17, 4.3.1.19), encoded by (kb|g.3205.peg.3939) or (kb|g.3205.peg.2604).
- NAD + Dihydrolipolprotein ⇌ NADH + H+ + Lipoylprotein in the cytosol_0. dihydrolipoylprotein:NAD+ oxidoreductase (EC 1.8.1.4), encoded by (kb|g.3205.peg.2009) or ((kb|g.3205.peg.254) and unknown genes or ((kb|g.3205.peg.254) and (kb|g.3205.peg.528)).
- Acetyl-CoA + Glycine ⇌ CoA + L-2-Amino-acetoacetate in the cytosol_0. Succinyl-CoA:glycine C-succinyl-transferase(decarboxylating) (EC 2.3.1.29), encoded by kb|g.3205.peg.717.
- NAD + L-Threonine ⇌ NADH + H+ + L-2-Amino-acetoacetate in the cytosol_0. L-Threonine:NAD+ oxidoreductase (EC 1.1.1.103), encoded by kb|g.3205.peg.805.
- L-Threonine → NH3 + 2-Oxobutyrate in the cytosol_0. L-threonine ammonia-lyase (EC 4.3.1.19), encoded by (kb|g.3205.peg.4154) or (kb|g.3205.peg.3939) or ((kb|g.3205.peg.4583) or (kb|g.3205.peg.4539)).
- ATP + L-Aspartate + H+ ⇌ ADP + 4-Phospho-L-aspartate in the cytosol_0. ATP:L-aspartate 4-phosphotransferase (EC 2.7.2.4), encoded by (kb|g.3205.peg.618) or (kb|g.3205.peg.1977) or (kb|g.3205.peg.321).
- NADPH + 4-Phospho-L-aspartate → NADP + Phosphate + L-Aspartate4-semialdehyde in the cytosol_0. L-Aspartate-4-semialdehyde:NADP+ oxidoreductase (phosphorylating) (EC 1.2.1.11), encoded by (kb|g.3205.peg.1755) or (kb|g.3205.peg.3815).
- ATP + Glycerate ⇌ ADP + 3-Phosphoglycerate in the cytosol_0. ATP:(R)-glycerate 3-phosphotransferase (EC 2.7.1.31), encoded by kb|g.3205.peg.1411.
- H2O + phosphoserine → Phosphate + L-Serine + H+ in the cytosol_0. L-O-Phosphoserine phosphohydrolase (EC 3.1.3.3), encoded by kb|g.3205.peg.926.
- NAD + Choline ⇌ NADH + H+ + Betaine aldehyde in the cytosol_0. choline dehydrogenase (EC 1.1.1.1), encoded by kb|g.3205.peg.4938.
- H2O + NAD + Betaine aldehyde → NADH + 2 H+ + BET in the cytosol_0. p-cumic alcohol:NAD+ oxidoreductase (EC 1.2.1.8), encoded by kb|g.3205.peg.4106.
- H2O + NADP + Betaine aldehyde → NADPH + 2 H+ + BET in the cytosol_0. p-Cumic alcohol:NADP+ oxidoreductase (EC 1.2.1.8), encoded by kb|g.3205.peg.4106.